One subsystem of bin35.mdl (vicru93/Community-scale-metabolic-modelling-in-AD), a genome-scale metabolic model of an organism or community that the file does not name: 4 reactions and 3 genes.
The model file names no subsystems; reactions are grouped by the subsystem or pathway that their identifiers have in BiGG, VMH, KEGG or MetaCyc, so a group may be only a fragment of its pathway.

1. L-Isoleucine:2-oxoglutarate aminotransferase, EC 2.6.1.42
   2-Oxoglutarate + L-Isoleucine <=> L-Glutamate + 3MOP  (cytosol)
   Genes: bin35.fa_assembly.RAST.CDS.582 and bin35.fa_assembly.RAST.CDS.582_mRNA

2. L-Valine:2-oxoglutarate aminotransferase, EC 2.6.1.6, 2.6.1.42
   2-Oxoglutarate + L-Valine <=> L-Glutamate + 3-Methyl-2-oxobutanoate  (cytosol)
   Genes: bin35.fa_assembly.RAST.CDS.582 and bin35.fa_assembly.RAST.CDS.582_mRNA

3. L-Leucine:2-oxoglutarate aminotransferase, EC 2.6.1.67, 2.6.1.6, 2.6.1.42
   2-Oxoglutarate + L-Leucine <=> L-Glutamate + 4MOP  (cytosol)
   Genes: bin35.fa_assembly.RAST.CDS.582 and bin35.fa_assembly.RAST.CDS.582_mRNA

4. acetyl-CoA:propanoyl-CoA 2-C-acetyltransferase, EC 2.3.1.9, 2.3.1.16
   Acetyl-CoA + Propionyl-CoA <=> CoA + 2-Methylacetoacetyl-CoA  (cytosol)
   Genes: bin35.fa_assembly.RAST.CDS.2405

Subsystem: Valine, leucine and isoleucine degradation